# Nucleotide excision repair - Staphylococcus aureus subsp. aureus MRSA252 (MRSA)
KEGG pathway sar03420
Organism: Staphylococcus aureus subsp. aureus MRSA252 (MRSA) (Prokaryotes > Bacteria > Bacilli > Staphylococcus)
Derived from the reference map by orthology, which does not show that the pathway is active here.
Class: Genetic Information Processing > Replication and repair

Nucleotide excision repair (NER) is a mechanism to recognize and repair bulky DNA damage caused by compounds, environmental carcinogens, and exposure to UV-light. In humans hereditary defects in the NER pathway are linked to at least three diseases: xeroderma pigmentosum (XP), Cockayne syndrome (CS), and trichothiodystrophy (TTD). The repair of damaged DNA involves at least 30 polypeptides within two different sub-pathways of NER known as transcription-coupled repair (TCR-NER) and global genome repair (GGR-NER). TCR refers to the expedited repair of lesions located in the actively transcribed strand of genes by RNA polymerase II (RNAP II). In GGR-NER the first step of damage recognition involves XPC-hHR23B complex together with XPE complex (in prokaryotes, uvrAB complex). The following steps of GGR-NER and TCR-NER are similar.

Genes
SAR0504: putative transcription-repair coupling factor [K03723; EC 5.6.2.4]
uvrA (SAR0813): excinuclease ABC subunit A [K03701]
uvrB (SAR0812): excinuclease ABC subunit B [K03702]
uvrC (SAR1119): putative excinuclease ABC subunit C [K03703]
pcrA (SAR1997): ATP-dependent DNA helicase [K03657; EC 5.6.2.4]
polA (SAR1769): DNA polymerase I [K02335; EC 2.7.7.7]
lig (SAR1996): DNA ligase [K01972; EC 6.5.1.2]
